Propanoate metabolism in Vibrio fischeri (strain ATCC 700601 / ES114)
Subsystem of Path2Models BMID000000141632, a genome-scale metabolic model of Vibrio fischeri (strain ATCC 700601 / ES114). It holds 12 reactions and 17 genes.
The model assigns no subsystems; reactions are grouped by the KEGG pathway of their KEGG reaction, so a group may be only a fragment of its pathway. Arrows are two-way because the pipeline did not curate directions.

- H2O + acryloyl-CoA(4-) <=> 3-hydroxypropanoyl-CoA(4-) in the intracellular. 3-Hydroxypropionyl-CoA hydro-lyase (EC 4.2.1.116, 4.2.1.17), encoded by fadB [VF_0025] or fadJ [VF_1810].
- methylglyoxal + phosphate <=> glycerone phosphate in the intracellular. glycerone-phosphate phosphate-lyase (methylglyoxal-forming) (EC 4.2.3.3), encoded by VF_RS08400 [VF_1621] or MetaCyc_GIWP_1707_MONOMER.
- H(+) + malonyl-CoA(5-) + ADP + phosphate <=> acetyl-CoA(4-) + ATP + bicarbonate in the intracellular. Acetyl-CoA:carbon-dioxide ligase (ADP-forming) (EC 6.4.1.2), encoded by accD [VF_1695] or accA [VF_1946] or accB [VF_2386] or accC [VF_2387].
- (2S,3R)-3-hydroxybutane-1,2,3-tricarboxylate <=> (Z)-but-2-ene-1,2,3-tricarboxylate + H2O in the intracellular. (2S,3R)-3-Hydroxybutane-1,2,3-tricarboxylate hydro-lyase (EC 4.2.1.99), encoded by acnB [VF_2158].
- H(+) + ATP + propionate <=> diphosphate(3-) + propanoyl-AMP(1-) in the intracellular. ATP:propanoate adenylyltransferase (EC 2.8.3.1, 6.2.1.1, 6.2.1.17), encoded by acs [VF_2383].
- H(+) + AMP + propionyl-CoA(4-) <=> CoA + propanoyl-AMP(1-) in the intracellular. Propionyladenylate:CoA propionyltransferase (EC 6.2.1.1, 6.2.1.17), encoded by acs [VF_2383].
- ATP + propionate <=> propanoyl phosphate + ADP in the intracellular. ATP:propanoate phosphotransferase (EC 2.7.2.1, 2.7.2.15), encoded by VF_RS04385 [VF_0837] or VF_RS17430 [VF_A0794].
- CoA + propanoyl phosphate <=> propionyl-CoA(4-) + phosphate in the intracellular. propanoyl-CoA:phosphate propanoyltransferase (EC 2.3.1.8, 2.3.1.n10), encoded by pta [VF_0836].
- formate + propionyl-CoA(4-) <=> CoA + 2-oxobutanoate in the intracellular. propanoyl-CoA:formate C-propanoyltransferase (EC 2.3.1.54), encoded by pflB [VF_1590] or pflB [VF_A0142].
- H(+) + NADH(2-) + propanal <=> propan-1-ol + NAD(+) in the intracellular. Propane-1,3-diol:NAD+ 1-oxidoreductase (EC 1.1.1.1, 1.1.1.202), encoded by MetaCyc_GIWP_1772_MONOMER.
- ADP + phosphate + succinyl-CoA(5-) <=> CoA + succinate(2-) + ATP in the intracellular. Succinate:CoA ligase (ADP-forming) (EC 6.2.1.4, 6.2.1.5), encoded by sucC [VF_0825] or sucD [VF_0826].
- H(+) + CoA + succinate(2-) + GTP <=> GDP(2-) + phosphate + succinyl-CoA(5-) in the intracellular. Succinate:CoA ligase (GDP-forming) (EC 6.2.1.4), encoded by sucC [VF_0825] or sucD [VF_0826].

Genes: sucC, sucD, fadB, fadJ, VF_RS08400, MetaCyc_GIWP_1707_MONOMER, accD, accA, accB, accC, pta, pflB, acnB, acs, VF_RS04385, VF_RS17430, MetaCyc_GIWP_1772_MONOMER